One subsystem of KBase model GCF_000785705.2, a genome-scale metabolic model of Methylomonas denitrificans: 20 reactions and 22 genes.
The model file names no subsystems; reactions are grouped by the subsystem or pathway that their identifiers have in BiGG, VMH, KEGG or MetaCyc, so a group may be only a fragment of its pathway.

1. acetyl-CoA:L-serine O-acetyltransferase, EC 2.3.1.30
   Acetyl-CoA + L-Serine -> CoA + O-Acetyl-L-serine  (cytosol)
   Genes: JT25_RS03470 and JT25_RS22745 and JT25_RS13610

2. O3-acetyl-L-serine:hydrogen-sulfide 2-amino-2-carboxyethyltransferase, EC 2.5.1.47, 2.5.1.65
   H2S + O-Acetyl-L-serine -> Acetate + L-Cysteine  (cytosol)
   Genes: (JT25_RS22740 and JT25_RS23490 and JT25_RS19510 and JT25_RS16705) or JT25_RS22200

3. O-acetyl-L-homoserine:hydrogen sulfide S-(3-amino-3-carboxypropyl)transferase, EC 2.5.1.49, 4.2.99.10
   H2S + O-Acetyl-L-homoserine -> Acetate + Homocysteine  (cytosol)
   Genes: JT25_RS20745

4. 5-Methyltetrahydrofolate:L-homocysteine S-methyltransferase, EC 2.1.1.13
   Homocysteine + 5-Methyltetrahydrofolate <-> L-Methionine + Tetrahydrofolate  (cytosol)
   Genes: JT25_RS10155

5. ATP:L-methionine S-adenosyltransferase, EC 2.5.1.6
   H2O + ATP + L-Methionine -> Phosphate + PPi + S-Adenosyl-L-methionine + H+  (cytosol)
   Genes: JT25_RS13015

6. S-adenosyl-L-methionine carboxy-lyase [(5-deoxy-5-adenosyl)(3-aminopropyl)methylsulfonium-forming], EC 4.1.1.50
   S-Adenosyl-L-methionine + H+ -> CO2 + S-Adenosylmethioninamine  (cytosol)
   Genes: JT25_RS08845

7. S-adenosylmethioninamine:spermidine 3-aminopropyltransferase, EC 2.5.1.16, 2.5.1.22
   Spermidine + S-Adenosylmethioninamine -> H+ + 5-Methylthioadenosine + Spermine  (cytosol)
   Genes: JT25_RS19790

8. S-methyl-5'-thioadenosine:phosphate S-methyl-5-thio-alpha-D-ribosyl-transferase, EC 2.4.2.28
   Phosphate + 5-Methylthioadenosine <-> Adenine + methylthioribose-1-phosphate  (cytosol)
   Genes: JT25_RS19590

9. 5-Methylthio-5-deoxy-D-ribose-1-phosphate ketol-isomerase, EC 5.3.1.23
   methylthioribose-1-phosphate <-> methylthioribulose-1-phosphate  (cytosol)
   Genes: JT25_RS01440

10. S-Methyl-5-thio-D-ribulose-1-phosphate hydro-lyase, EC 4.2.1.109
   methylthioribulose-1-phosphate -> H2O + 2,3-diketo5-methylthio-1-phosphopentane  (cytosol)
   Genes: JT25_RS09835

11. 2,3-diketo-5-methylthiopentyl-1-phosphate keto---enol-isomerase, EC 3.1.3.77, 5.3.2.5
   2,3-diketo5-methylthio-1-phosphopentane <-> 2-Hydroxy-3-keto-5-methylthiopentenyl-1-phosphate  (cytosol)
   Genes: JT25_RS09845

12. 2-hydroxy-5-(methylthio)-3-oxopent-1-enyl phosphate phosphohydrolase, EC 3.1.3.77, 3.1.3.87
   H2O + 2-Hydroxy-3-keto-5-methylthiopentenyl-1-phosphate -> Phosphate + 1,2-dihydroxy-3-keto-5-methylthiopentene  (cytosol)
   Genes: JT25_RS09845

13. 1,2-dihydroxy-5-(methylthio)pent-1-en-3-one:oxygen oxidoreductase (formate-forming), EC 1.13.11.54
   O2 + 1,2-dihydroxy-3-keto-5-methylthiopentene -> Formate + 2 H+ + 4-methylthio 2-oxobutyrate  (cytosol)
   Genes: JT25_RS09840

14. 2-keto-4-methylthiobutyrate transamination, EC 2.6.1.5, 2.6.1.57
   L-Glutamate + 4-methylthio 2-oxobutyrate -> 2-Oxoglutarate + L-Methionine  (cytosol)

15. L-methionine:oxidized-thioredoxin S-oxidoreductase, EC 1.8.4.13, 1.8.4.14
   H2O + L-Methionine + trdox <-> L-Methionine S-oxide + trdrd  (cytosol)
   Genes: JT25_RS14340

16. O-acetyl-L-homoserine acetate-lyase (L-homocysteine forming)
   H2S2O3 + O-Acetyl-L-homoserine + trdrd -> Acetate + H+ + Sulfite + Homocysteine + trdox  (cytosol)
   Genes: JT25_RS20745

17. S-Adenosyl-L-homocysteine hydrolase, EC 3.3.1.1
   H2O + S-Adenosyl-homocysteine <-> Homocysteine + Adenosine  (cytosol)
   Genes: JT25_RS13020

18. S-Adenosylmethioninamine:putrescine 3-aminopropyltransferase, EC 2.5.1.16
   Putrescine + S-Adenosylmethioninamine -> H+ + 5-Methylthioadenosine + Spermidine  (cytosol)
   Genes: JT25_RS09740

19. Succinyl-CoA:L-homoserine O-succinyltransferase, EC 2.3.1.46
   Succinyl-CoA + L-Homoserine -> CoA + O-Succinyl-L-homoserine  (cytosol)
   Genes: JT25_RS05855

20. O4-succinyl-L-homoserine:hydrogen sulfide S-(3-amino-3-carboxypropyl)transferase, EC 2.5.1.-, 2.5.1.48
   H2S + O-Succinyl-L-homoserine -> Succinate + Homocysteine  (cytosol)
   Genes: JT25_RS20745

Genes: JT25_RS03470, JT25_RS22745, JT25_RS13610, JT25_RS22740, JT25_RS23490, JT25_RS19510, JT25_RS16705, JT25_RS22200, JT25_RS09835, JT25_RS01440, JT25_RS19590, JT25_RS20745, JT25_RS13015, JT25_RS14340, JT25_RS09840, JT25_RS19790, JT25_RS10155, JT25_RS09740, JT25_RS13020, JT25_RS09845, JT25_RS05855, JT25_RS08845

Subsystem: Cysteine and methionine metabolism